Path2Models BMID000000141246: Riboflavin metabolism
Organism: Plasmodium falciparum (isolate HB3)
1 reaction and 1 gene.
The model assigns no subsystems; reactions are grouped by the KEGG pathway of their KEGG reaction, so a group may be only a fragment of its pathway. Arrows are two-way because the pipeline did not curate directions.

1. ATP:FMN adenylyltransferase, EC 2.7.7.2
   H(+) + ATP + flavin mononucleotide <=> diphosphate(3-) + FAD  (intracellular)
   Genes: PFHG_02599